Lysine metabolism in Homo sapiens
Subsystem of blankName (saracardoso/Metabolic_Models), a genome-scale metabolic model of Homo sapiens. It holds 37 reactions and 46 genes.

reaction | equation | compartment | EC | gene rule | PMID
MAR04239 | 2-oxoadipate + CoA + NAD+ => CO2 + glutaryl-CoA + NADH | mitochondria | 1.2.4.2 | DLD and OGDH and DLST | 10676873 Closed in the default model.
Acyl Coenzyme A Dehydrogenase for Glutaryl Coenzyme A, Forming Trans-Delta-2-Glutaryl Coenzyme A | FAD + glutaryl-CoA => FADH2 + Trans-Delta-2-Glutaryl Coenzyme A | mitochondria | - | - | 16573641, 18348873, 16111821
Acyl Coenzyme A Dehydrogenase for Glutaryl Coenzyme A, Forming 3-Hydroxy-Glutaryl Coenzyme A | H2O + Trans-Delta-2-Glutaryl Coenzyme A => 3-Hydroxy-Glutaryl Coenzyme A | mitochondria | - | - | 16573641, 18348873, 16111821
Formation of 3-Hydroxy-Glutarate | H2O + 3-Hydroxy-Glutaryl Coenzyme A => CoA + H+ + 3-Hydroxy-Glutarate | mitochondria | - | - | 16573641, 18348873, 16111821
Formation of Glutaconyl Coenzyme A | FAD + glutaryl-CoA => FADH2 + Glutaconyl Coenzyme A | mitochondria | - | - | 16573641, 18348873, 16111821, 15922108 Closed in the default model.
Formation of Glutaconic Acid | H2O + Glutaconyl Coenzyme A => CoA + H+ + Glutaconate | mitochondria | - | - | 16573641, 18348873, 16111821, 15922108 Closed in the default model.
MAR04596 | 2-oxoadipate + glutamate => AKG + L-2-aminoadipate | cytosol | 2.6.1.39 | AADAT | 8087205 Closed in the default model.
MAR06979 | AKG + N6,N6,N6-trimethyl-L-lysine + O2 => 3-hydroxy-N6,N6,N6-trimethyl-L-lysine + CO2 + succinate | cytosol | 1.14.11.8 | TMLHE | -
MAR06980 | 3-hydroxy-N6,N6,N6-trimethyl-L-lysine + H+ => 4-trimethylammoniobutanal + glycine | cytosol | 2.1.2.1 | SHMT2 | -
MAR06981 | 4-trimethylammoniobutanal + H2O + NAD+ => gamma-butyrobetaine + 2 H+ + NADH | cytosol | 1.2.1.47 | ALDH9A1 | -
MAR06982 | AKG + gamma-butyrobetaine + O2 => CO2 + L-carnitine + succinate | cytosol | 1.4.11.1 | BBOX1 | - Closed in the default model.
MAR04599 | 2-oxoadipate + H+ + lipoamide => CO2 + S-glutaryldihydrolipoamide | mitochondria | 1.2.4.2 | OGDH or DHTKD1 or OGDHL | 10676873
MAR06415 | CoA + S-glutaryldihydrolipoamide => dihydrolipoamide + glutaryl-CoA | mitochondria | 2.3.1.61 | DLST | 9620315
MAR04740 | 1-piperideine-6-carboxylate + H+ + H2O => 2-aminoadipate 6-semialdehyde | cytosol | 1.14.17.1 | - | 3443096, 3443096, 7759508, 7759508, 9763470, 3443096, 7759508, 3443096, 9763470, 7759508, 3443096, 9763470, 7759508, 9763470, 3443096, 9763470, 7759508, 3443096, 3443096, 9763470, 7759508, 9763470, 7759508, 3443096, 9763470, 7759508, 3443096, 9763470, 7759508, 9763470 Closed in the default model.
MAR04737 | 2-aminoadipate 6-semialdehyde + H2O + NAD+ => 2 H+ + L-2-aminoadipate + NADH | cytosol | 1.2.1.31 | ALDH7A1 | 2160277
MAR08017 | H2O + lysine + O2 => 6-amino-2-oxohexanoate + H+ + H2O2 + NH3 | peroxisome | - | - | -
MAR08018 | 6-amino-2-oxohexanoate => delta1-piperideine-2-carboxylate + H2O | peroxisome | - | - | -
MAR08019 | delta1-piperideine-2-carboxylate + H+ + NADH => L-pipecolate + NAD+ | peroxisome | - | - | -
MAR08021 | L-pipecolate + O2 => 1-piperideine-6-carboxylate + H+ + H2O2 | peroxisome | 1.5.3.1, 1.5.3.7 | PIPOX | - Closed in the default model.
MAR08025 | [protein]-L-lysine + SAM => H+ + histone-N6-methyl-L-lysine + SAH | nucleus | 2.1.1.43 | (KMT2C and KMT2B) or (KMT2C and KMT2D) or KMT2E or SETD1A or SUV39H1 or DOT1L or EZH2 or EZH1 or NSD2 or KMT5B or ASH1L or KMT2A or KMT5C or SETDB2 or SETD1B or SETDB1 or SETD7 or NSD3 or SUV39H2 or NSD1 or SETMAR or EHMT1 or SETD2 or KMT5A or EHMT2 | -
MAR08026 | histone-N6-methyl-L-lysine + SAM => [protein]-N6,N6-dimethyl-L-lysine + H+ + SAH | nucleus | 2.1.1.43 | (KMT2C and KMT2B) or (KMT2C and KMT2D) or KMT2E or SETD1A or SUV39H1 or DOT1L or EZH2 or EZH1 or NSD2 or KMT5B or ASH1L or KMT2A or KMT5C or SETDB2 or SETD1B or SETDB1 or SETD7 or NSD3 or SUV39H2 or NSD1 or SETMAR or EHMT1 or SETD2 or KMT5A or EHMT2 | -
MAR08027 | [protein]-N6,N6-dimethyl-L-lysine + SAM => [protein]-N6,N6,N6-trimethyl-L-lysine + H+ + SAH | nucleus | 2.1.1.43 | (KMT2C and KMT2B) or (KMT2C and KMT2D) or KMT2E or SETD1A or SUV39H1 or DOT1L or EZH2 or EZH1 or NSD2 or KMT5B or ASH1L or KMT2A or KMT5C or SETDB2 or SETD1B or SETDB1 or SETD7 or NSD3 or SUV39H2 or NSD1 or SETMAR or EHMT1 or SETD2 or KMT5A or EHMT2 | -
MAR08029 | [protein]-N6,N6,N6-trimethyl-L-lysine + H2O => H+ + N6,N6,N6-trimethyl-L-lysine + [protein] | endoplasmic reticulum | 3.4.21.89, 3.4.-.- | SPCS1 and SPCS2 and SPCS3 and SEC11A and SEC11C | -
Hydroxylation of 2-Oxoadipate | 2-oxoadipate + H+ + NADH => NAD+ + 2-Hydroxyadipic Acid | cytosol | 1.1.1.172 | - | 21962087 Closed in the default model.
Hydrolysis of Acetyl-Lysine | H2O + Acetyl-L-Lysine => acetate + lysine | cytosol | 3.5.1.17 | - | 21962087 Closed in the default model.
MAR06974 | [protein] + lysine => [protein]-L-lysine + H2O | cytosol | - | - | -
MAR06975 | [protein]-L-lysine + SAM => [protein]-N6-methyl-L-lysine + H+ + SAH | cytosol | 2.1.1.43 | (KMT2C and KMT2B) or (KMT2C and KMT2D) or KMT2E or SETD1A or SUV39H1 or DOT1L or NSD2 or KMT5B or ASH1L or KMT2A or KMT5C or SETDB2 or SETD1B or SETDB1 or SETD7 or NSD3 or SUV39H2 or NSD1 or SETMAR or EHMT1 or SETD2 or KMT5A or SMYD3 or EHMT2 | -
MAR06976 | [protein]-N6-methyl-L-lysine + SAM => [protein]-N6,N6-dimethyl-L-lysine + H+ + SAH | cytosol | 2.1.1.43 | (KMT2C and KMT2B) or (KMT2C and KMT2D) or KMT2E or SETD1A or SUV39H1 or DOT1L or NSD2 or KMT5B or ASH1L or KMT2A or KMT5C or SETDB2 or SETD1B or SETDB1 or SETD7 or NSD3 or SUV39H2 or NSD1 or SETMAR or EHMT1 or SETD2 or KMT5A or SMYD3 or EHMT2 | -
MAR06977 | [protein]-N6,N6-dimethyl-L-lysine + SAM => [protein]-N6,N6,N6-trimethyl-L-lysine + H+ + SAH | cytosol | 2.1.1.43 | (KMT2C and KMT2B) or (KMT2C and KMT2D) or KMT2E or SETD1A or SUV39H1 or DOT1L or NSD2 or KMT5B or ASH1L or KMT2A or KMT5C or SETDB2 or SETD1B or SETDB1 or SETD7 or NSD3 or SUV39H2 or NSD1 or SETMAR or EHMT1 or SETD2 or KMT5A or SMYD3 or EHMT2 | -
MAR06978 | [protein]-N6,N6,N6-trimethyl-L-lysine + H2O => [protein] + H+ + N6,N6,N6-trimethyl-L-lysine | cytosol | 3.4.21.89, 3.4.-.- | SPCS1 and SPCS2 and SPCS3 and SEC11A and SEC11C | -
Formation of Homocitrulline | carbamoyl-phosphate + lysine <=> H+ + Pi + Homocitrulline | cytosol | 2.1.3.8 | - | 21962087
Acetylation of Lysine | acetyl-CoA + lysine => CoA + H+ + Acetyl-L-Lysine | mitochondria | - | - | 21962087 Closed in the default model.
MAR04288 | AKG + H+ + lysine + NADPH => H2O + NADP+ + saccharopine | mitochondria | 1.5.1.8 | AASS | - Closed in the default model.
MAR04667 | H2O + NAD+ + saccharopine => 2-aminoadipate 6-semialdehyde + glutamate + H+ + NADH | mitochondria | 1.5.1.9 | AASS or SCCPDH | 235294, 4774398 Closed in the default model.
MAR04739 | 2-aminoadipate 6-semialdehyde + H2O + NAD+ => 2 H+ + L-2-aminoadipate + NADH | mitochondria | 1.2.1.31 | ALDH7A1 | - Closed in the default model.
MAR04597 | 2-oxoadipate + glutamate <=> AKG + L-2-aminoadipate | mitochondria | 2.6.1.39 | AADAT | 8087205
MAR04668 | H2O + NADP+ + saccharopine => 2-aminoadipate 6-semialdehyde + glutamate + H+ + NADPH | mitochondria | 1.5.1.10 | AASS | 2117549 Closed in the default model.